Reactions with no subsystem in Homo sapiens (part 29 of 32)
Subsystem of MCF7_ecModel (SysBioChalmers/EnzymeConstrained_humanModels), a genome-scale metabolic model of Homo sapiens. It holds 8118 reactions and 1753 genes.

- 1.44676e-05 prot_P11310 [extracellular] + pmet_HMR_3234 [mitochondria] -> FADH2 [mitochondria] + trans,cis-myristo-2,5-dienoyl-CoA [mitochondria]. (No2), encoded by ACADM.
- 2.86369e-08 prot_Q9H845 [extracellular] + pmet_HMR_3234 [mitochondria] -> FADH2 [mitochondria] + trans,cis-myristo-2,5-dienoyl-CoA [mitochondria]. (No3), encoded by ACAD9.
- 2.38368e-06 prot_P40939 [extracellular] + pmet_HMR_3235 [mitochondria] -> cis-(3S)-hydroxytetradec-5-enoyl-CoA [mitochondria]. (No1), encoded by HADHA.
- 4.90167e-08 prot_P30084 [extracellular] + pmet_HMR_3235 [mitochondria] -> cis-(3S)-hydroxytetradec-5-enoyl-CoA [mitochondria]. (No2), encoded by ECHS1.
- 1.52877e-07 prot_Q99714 [extracellular] + pmet_HMR_3236 [mitochondria] -> 3-oxomyrist-5-enoyl-CoA [mitochondria] + H+ [mitochondria] + NADH [mitochondria]. (No1), encoded by HSD17B10.
- 2.38368e-06 prot_P40939 [extracellular] + pmet_HMR_3236 [mitochondria] -> 3-oxomyrist-5-enoyl-CoA [mitochondria] + H+ [mitochondria] + NADH [mitochondria]. (No2), encoded by HADHA.
- 1.52877e-07 prot_Q16836 [extracellular] + pmet_HMR_3236 [mitochondria] -> 3-oxomyrist-5-enoyl-CoA [mitochondria] + H+ [mitochondria] + NADH [mitochondria]. (No3), encoded by HADH.
- 2.38368e-06 prot_P40939 [extracellular] + pmet_HMR_3237 [mitochondria] -> (3Z)-dodecenoyl-CoA [mitochondria] + acetyl-CoA [mitochondria]. (No1), encoded by HADHA.
- 1.87688e-05 prot_P55084 [extracellular] + pmet_HMR_3237 [mitochondria] -> (3Z)-dodecenoyl-CoA [mitochondria] + acetyl-CoA [mitochondria]. (No2), encoded by HADHB.
- 1.87688e-05 prot_P42765 [extracellular] + pmet_HMR_3237 [mitochondria] -> (3Z)-dodecenoyl-CoA [mitochondria] + acetyl-CoA [mitochondria]. (No3), encoded by ACAA2.
- 1.44676e-05 prot_P11310 [extracellular] + pmet_HMR_3275 [mitochondria] -> FADH2 [mitochondria] + trans,cis,cis-2,9,12-octadecatrienoyl-CoA [mitochondria]. (No2), encoded by ACADM.
- 2.86369e-08 prot_Q9H845 [extracellular] + pmet_HMR_3275 [mitochondria] -> FADH2 [mitochondria] + trans,cis,cis-2,9,12-octadecatrienoyl-CoA [mitochondria]. (No3), encoded by ACAD9.
- 2.38368e-06 prot_P40939 [extracellular] + pmet_HMR_3277 [mitochondria] -> (3S)-3-hydroxylinoleoyl-CoA [mitochondria]. (No1), encoded by HADHA.
- 4.90167e-08 prot_P30084 [extracellular] + pmet_HMR_3277 [mitochondria] -> (3S)-3-hydroxylinoleoyl-CoA [mitochondria]. (No2), encoded by ECHS1.
- 1.52877e-07 prot_Q99714 [extracellular] + pmet_HMR_3278 [mitochondria] -> 3-oxolinoleoyl-CoA [mitochondria] + H+ [mitochondria] + NADH [mitochondria]. (No1), encoded by HSD17B10.
- 2.38368e-06 prot_P40939 [extracellular] + pmet_HMR_3278 [mitochondria] -> 3-oxolinoleoyl-CoA [mitochondria] + H+ [mitochondria] + NADH [mitochondria]. (No2), encoded by HADHA.
- 1.52877e-07 prot_Q16836 [extracellular] + pmet_HMR_3278 [mitochondria] -> 3-oxolinoleoyl-CoA [mitochondria] + H+ [mitochondria] + NADH [mitochondria]. (No3), encoded by HADH.
- 2.38368e-06 prot_P40939 [extracellular] + pmet_HMR_3279 [mitochondria] -> acetyl-CoA [mitochondria] + cis,cis-palmito-7,10-dienoyl-CoA [mitochondria]. (No1), encoded by HADHA.
- 1.87688e-05 prot_P55084 [extracellular] + pmet_HMR_3279 [mitochondria] -> acetyl-CoA [mitochondria] + cis,cis-palmito-7,10-dienoyl-CoA [mitochondria]. (No2), encoded by HADHB.
- 1.87688e-05 prot_P42765 [extracellular] + pmet_HMR_3279 [mitochondria] -> acetyl-CoA [mitochondria] + cis,cis-palmito-7,10-dienoyl-CoA [mitochondria]. (No3), encoded by ACAA2.
- 1.44676e-05 prot_P11310 [extracellular] + pmet_HMR_3280 [mitochondria] -> FADH2 [mitochondria] + trans,cis,cis-2,7,10-hexadecatrienoyl-CoA [mitochondria]. (No2), encoded by ACADM.
- 2.86369e-08 prot_Q9H845 [extracellular] + pmet_HMR_3280 [mitochondria] -> FADH2 [mitochondria] + trans,cis,cis-2,7,10-hexadecatrienoyl-CoA [mitochondria]. (No3), encoded by ACAD9.
- 2.38368e-06 prot_P40939 [extracellular] + pmet_HMR_3281 [mitochondria] -> (3S)-3-hydroxy-cis,cis-palmito-7,10-dienoyl-CoA [mitochondria]. (No1), encoded by HADHA.
- 4.90167e-08 prot_P30084 [extracellular] + pmet_HMR_3281 [mitochondria] -> (3S)-3-hydroxy-cis,cis-palmito-7,10-dienoyl-CoA [mitochondria]. (No2), encoded by ECHS1.
- 1.52877e-07 prot_Q99714 [extracellular] + pmet_HMR_3282 [mitochondria] -> 3-oxo-cis,cis-7,10-hexadecadienoyl-CoA [mitochondria] + H+ [mitochondria] + NADH [mitochondria]. (No1), encoded by HSD17B10.
- 2.38368e-06 prot_P40939 [extracellular] + pmet_HMR_3282 [mitochondria] -> 3-oxo-cis,cis-7,10-hexadecadienoyl-CoA [mitochondria] + H+ [mitochondria] + NADH [mitochondria]. (No2), encoded by HADHA.
- 1.52877e-07 prot_Q16836 [extracellular] + pmet_HMR_3282 [mitochondria] -> 3-oxo-cis,cis-7,10-hexadecadienoyl-CoA [mitochondria] + H+ [mitochondria] + NADH [mitochondria]. (No3), encoded by HADH.
- 2.38368e-06 prot_P40939 [extracellular] + pmet_HMR_3283 [mitochondria] -> acetyl-CoA [mitochondria] + cis,cis-myristo-5,8-dienoyl-CoA [mitochondria]. (No1), encoded by HADHA.
- 1.87688e-05 prot_P55084 [extracellular] + pmet_HMR_3283 [mitochondria] -> acetyl-CoA [mitochondria] + cis,cis-myristo-5,8-dienoyl-CoA [mitochondria]. (No2), encoded by HADHB.
- 1.87688e-05 prot_P42765 [extracellular] + pmet_HMR_3283 [mitochondria] -> acetyl-CoA [mitochondria] + cis,cis-myristo-5,8-dienoyl-CoA [mitochondria]. (No3), encoded by ACAA2.
- 6.82501e-06 prot_P49748 [extracellular] + pmet_HMR_3284 [mitochondria] -> FADH2 [mitochondria] + trans-2-cis,cis-5,8-tetradecatrienoyl-CoA [mitochondria]. (No1), encoded by ACADVL.
- 1.44676e-05 prot_P11310 [extracellular] + pmet_HMR_3284 [mitochondria] -> FADH2 [mitochondria] + trans-2-cis,cis-5,8-tetradecatrienoyl-CoA [mitochondria]. (No2), encoded by ACADM.
- 2.86369e-08 prot_Q9H845 [extracellular] + pmet_HMR_3284 [mitochondria] -> FADH2 [mitochondria] + trans-2-cis,cis-5,8-tetradecatrienoyl-CoA [mitochondria]. (No3), encoded by ACAD9.
- 2.38368e-06 prot_P40939 [extracellular] + pmet_HMR_3285 [mitochondria] -> 3(S)-hydroxy-(5Z,8Z)-tetradecadienoyl-CoA [mitochondria]. (No1), encoded by HADHA.
- 4.90167e-08 prot_P30084 [extracellular] + pmet_HMR_3285 [mitochondria] -> 3(S)-hydroxy-(5Z,8Z)-tetradecadienoyl-CoA [mitochondria]. (No2), encoded by ECHS1.
- 1.52877e-07 prot_Q99714 [extracellular] + pmet_HMR_3286 [mitochondria] -> 3-oxo-cis,cis-5,8-tetradecadienoyl-CoA [mitochondria] + H+ [mitochondria] + NADH [mitochondria]. (No1), encoded by HSD17B10.
- 2.38368e-06 prot_P40939 [extracellular] + pmet_HMR_3286 [mitochondria] -> 3-oxo-cis,cis-5,8-tetradecadienoyl-CoA [mitochondria] + H+ [mitochondria] + NADH [mitochondria]. (No2), encoded by HADHA.
- 1.52877e-07 prot_Q16836 [extracellular] + pmet_HMR_3286 [mitochondria] -> 3-oxo-cis,cis-5,8-tetradecadienoyl-CoA [mitochondria] + H+ [mitochondria] + NADH [mitochondria]. (No3), encoded by HADH.
- 2.38368e-06 prot_P40939 [extracellular] + pmet_HMR_3287 [mitochondria] -> acetyl-CoA [mitochondria] + cis,cis-3,6-dodecadienoyl-CoA [mitochondria]. (No1), encoded by HADHA.
- 1.87688e-05 prot_P55084 [extracellular] + pmet_HMR_3287 [mitochondria] -> acetyl-CoA [mitochondria] + cis,cis-3,6-dodecadienoyl-CoA [mitochondria]. (No2), encoded by HADHB.
- 1.87688e-05 prot_P42765 [extracellular] + pmet_HMR_3287 [mitochondria] -> acetyl-CoA [mitochondria] + cis,cis-3,6-dodecadienoyl-CoA [mitochondria]. (No3), encoded by ACAA2.
- 2.38368e-06 prot_P40939 [extracellular] + pmet_HMR_3290 [mitochondria] -> (3S)-3-hydroxydodec-cis-6-enoyl-CoA [mitochondria]. (No1), encoded by HADHA.
- 4.90167e-08 prot_P30084 [extracellular] + pmet_HMR_3290 [mitochondria] -> (3S)-3-hydroxydodec-cis-6-enoyl-CoA [mitochondria]. (No2), encoded by ECHS1.
- 1.52877e-07 prot_Q99714 [extracellular] + pmet_HMR_3292 [mitochondria] -> 3-oxolaur-6-cis-enoyl-CoA [mitochondria] + H+ [mitochondria] + NADH [mitochondria]. (No1), encoded by HSD17B10.
- 2.38368e-06 prot_P40939 [extracellular] + pmet_HMR_3292 [mitochondria] -> 3-oxolaur-6-cis-enoyl-CoA [mitochondria] + H+ [mitochondria] + NADH [mitochondria]. (No2), encoded by HADHA.
- 1.52877e-07 prot_Q16836 [extracellular] + pmet_HMR_3292 [mitochondria] -> 3-oxolaur-6-cis-enoyl-CoA [mitochondria] + H+ [mitochondria] + NADH [mitochondria]. (No3), encoded by HADH.
- 2.38368e-06 prot_P40939 [extracellular] + pmet_HMR_3293 [mitochondria] -> 4-cis-decenoyl-CoA [mitochondria] + acetyl-CoA [mitochondria]. (No1), encoded by HADHA.
- 1.87688e-05 prot_P55084 [extracellular] + pmet_HMR_3293 [mitochondria] -> 4-cis-decenoyl-CoA [mitochondria] + acetyl-CoA [mitochondria]. (No2), encoded by HADHB.
- 1.87688e-05 prot_P42765 [extracellular] + pmet_HMR_3293 [mitochondria] -> 4-cis-decenoyl-CoA [mitochondria] + acetyl-CoA [mitochondria]. (No3), encoded by ACAA2.
- 6.82501e-06 prot_P49748 [extracellular] + pmet_HMR_3294 [mitochondria] -> 2-trans-4-cis-decadienoyl-CoA [mitochondria] + FADH2 [mitochondria]. (No1), encoded by ACADVL.
- 1.44676e-05 prot_P11310 [extracellular] + pmet_HMR_3294 [mitochondria] -> 2-trans-4-cis-decadienoyl-CoA [mitochondria] + FADH2 [mitochondria]. (No2), encoded by ACADM.
- 2.86369e-08 prot_Q9H845 [extracellular] + pmet_HMR_3294 [mitochondria] -> 2-trans-4-cis-decadienoyl-CoA [mitochondria] + FADH2 [mitochondria]. (No3), encoded by ACAD9.
- 1.52877e-07 prot_Q99714 [extracellular] + pmet_HMR_1651 [mitochondria] -> 3alpha,7alpha,12alpha-trihydroxy-5beta-24-oxocholestanoyl-CoA [mitochondria] + H+ [mitochondria] + NADH [mitochondria]. (No1), encoded by HSD17B10.
- 2.38368e-06 prot_P40939 [extracellular] + pmet_HMR_1651 [mitochondria] -> 3alpha,7alpha,12alpha-trihydroxy-5beta-24-oxocholestanoyl-CoA [mitochondria] + H+ [mitochondria] + NADH [mitochondria]. (No2), encoded by HADHA.
- 1.52877e-07 prot_Q16836 [extracellular] + pmet_HMR_1651 [mitochondria] -> 3alpha,7alpha,12alpha-trihydroxy-5beta-24-oxocholestanoyl-CoA [mitochondria] + H+ [mitochondria] + NADH [mitochondria]. (No3), encoded by HADH.
- 0.0030259 prot_Q9HCL2 [extracellular] + pmet_HMR_0536 [cytosol] -> 1-acylglycerol-3P-dihomo-gamma [cytosol] + CoA [cytosol]. (No1), encoded by GPAM.
- 0.0030259 prot_Q53EU6 [extracellular] + pmet_HMR_0536 [cytosol] -> 1-acylglycerol-3P-dihomo-gamma [cytosol] + CoA [cytosol]. (No2), encoded by GPAT3.
- 0.0030259 prot_Q86UL3 [extracellular] + pmet_HMR_0536 [cytosol] -> 1-acylglycerol-3P-dihomo-gamma [cytosol] + CoA [cytosol]. (No3), encoded by GPAT4.
- 0.0030259 prot_Q9HCL2 [extracellular] + pmet_HMR_0537 [cytosol] -> 1-acylglycerol-3P-arach [cytosol] + CoA [cytosol]. (No1), encoded by GPAM.
- 0.0030259 prot_Q53EU6 [extracellular] + pmet_HMR_0537 [cytosol] -> 1-acylglycerol-3P-arach [cytosol] + CoA [cytosol]. (No2), encoded by GPAT3.
- 0.0030259 prot_Q86UL3 [extracellular] + pmet_HMR_0537 [cytosol] -> 1-acylglycerol-3P-arach [cytosol] + CoA [cytosol]. (No3), encoded by GPAT4.
- 0.0030259 prot_Q9HCL2 [extracellular] + pmet_HMR_0538 [cytosol] -> 1-acylglycerol-3P-7,10,13,16-docosa [cytosol] + CoA [cytosol]. (No1), encoded by GPAM.
- 0.0030259 prot_Q53EU6 [extracellular] + pmet_HMR_0538 [cytosol] -> 1-acylglycerol-3P-7,10,13,16-docosa [cytosol] + CoA [cytosol]. (No2), encoded by GPAT3.
- 0.0030259 prot_Q86UL3 [extracellular] + pmet_HMR_0538 [cytosol] -> 1-acylglycerol-3P-7,10,13,16-docosa [cytosol] + CoA [cytosol]. (No3), encoded by GPAT4.
- 0.0030259 prot_Q9HCL2 [extracellular] + pmet_HMR_0539 [cytosol] -> 1-acylglycerol-3P-9,12,15,18-tetraco [cytosol] + CoA [cytosol]. (No1), encoded by GPAM.
- 0.0030259 prot_Q53EU6 [extracellular] + pmet_HMR_0539 [cytosol] -> 1-acylglycerol-3P-9,12,15,18-tetraco [cytosol] + CoA [cytosol]. (No2), encoded by GPAT3.
- 0.0030259 prot_Q86UL3 [extracellular] + pmet_HMR_0539 [cytosol] -> 1-acylglycerol-3P-9,12,15,18-tetraco [cytosol] + CoA [cytosol]. (No3), encoded by GPAT4.
- 0.0030259 prot_Q9HCL2 [extracellular] + pmet_HMR_0540 [cytosol] -> 1-acylglycerol-3P-6,9,12,15,18-tetraco [cytosol] + CoA [cytosol]. (No1), encoded by GPAM.
- 0.0030259 prot_Q53EU6 [extracellular] + pmet_HMR_0540 [cytosol] -> 1-acylglycerol-3P-6,9,12,15,18-tetraco [cytosol] + CoA [cytosol]. (No2), encoded by GPAT3.
- 0.0030259 prot_Q86UL3 [extracellular] + pmet_HMR_0540 [cytosol] -> 1-acylglycerol-3P-6,9,12,15,18-tetraco [cytosol] + CoA [cytosol]. (No3), encoded by GPAT4.
- 0.0030259 prot_Q9HCL2 [extracellular] + pmet_HMR_0541 [cytosol] -> 1-acylglycerol-3P-4,7,10,13,16-docosa [cytosol] + CoA [cytosol]. (No1), encoded by GPAM.
- 0.0030259 prot_Q53EU6 [extracellular] + pmet_HMR_0541 [cytosol] -> 1-acylglycerol-3P-4,7,10,13,16-docosa [cytosol] + CoA [cytosol]. (No2), encoded by GPAT3.
- 0.0030259 prot_Q86UL3 [extracellular] + pmet_HMR_0541 [cytosol] -> 1-acylglycerol-3P-4,7,10,13,16-docosa [cytosol] + CoA [cytosol]. (No3), encoded by GPAT4.
- 0.0030259 prot_Q9HCL2 [extracellular] + pmet_HMR_0542 [cytosol] -> 1-acylglycerol-3P-11,14-eicosa [cytosol] + CoA [cytosol]. (No1), encoded by GPAM.
- 0.0030259 prot_Q53EU6 [extracellular] + pmet_HMR_0542 [cytosol] -> 1-acylglycerol-3P-11,14-eicosa [cytosol] + CoA [cytosol]. (No2), encoded by GPAT3.
- 0.0030259 prot_Q86UL3 [extracellular] + pmet_HMR_0542 [cytosol] -> 1-acylglycerol-3P-11,14-eicosa [cytosol] + CoA [cytosol]. (No3), encoded by GPAT4.
- 0.0030259 prot_Q9HCL2 [extracellular] + pmet_HMR_0543 [cytosol] -> 1-acylglycerol-3P-13,16-docosa [cytosol] + CoA [cytosol]. (No1), encoded by GPAM.
- 0.0030259 prot_Q53EU6 [extracellular] + pmet_HMR_0543 [cytosol] -> 1-acylglycerol-3P-13,16-docosa [cytosol] + CoA [cytosol]. (No2), encoded by GPAT3.
- 0.0030259 prot_Q86UL3 [extracellular] + pmet_HMR_0543 [cytosol] -> 1-acylglycerol-3P-13,16-docosa [cytosol] + CoA [cytosol]. (No3), encoded by GPAT4.
- 0.0030259 prot_Q9HCL2 [extracellular] + pmet_HMR_0544 [cytosol] -> 1-acylglycerol-3P-10,13,16-docosa [cytosol] + CoA [cytosol]. (No1), encoded by GPAM.
- 0.0030259 prot_Q53EU6 [extracellular] + pmet_HMR_0544 [cytosol] -> 1-acylglycerol-3P-10,13,16-docosa [cytosol] + CoA [cytosol]. (No2), encoded by GPAT3.
- 0.0030259 prot_Q86UL3 [extracellular] + pmet_HMR_0544 [cytosol] -> 1-acylglycerol-3P-10,13,16-docosa [cytosol] + CoA [cytosol]. (No3), encoded by GPAT4.
- 0.0030259 prot_Q9HCL2 [extracellular] + pmet_HMR_0579 [mitochondria] -> 1-acylglycerol-3P-CL pool [mitochondria] + CoA [mitochondria]. (No1), encoded by GPAM.
- 0.0030259 prot_Q53EU6 [extracellular] + pmet_HMR_0579 [mitochondria] -> 1-acylglycerol-3P-CL pool [mitochondria] + CoA [mitochondria]. (No2), encoded by GPAT3.
- 0.0030259 prot_Q86UL3 [extracellular] + pmet_HMR_0579 [mitochondria] -> 1-acylglycerol-3P-CL pool [mitochondria] + CoA [mitochondria]. (No3), encoded by GPAT4.
- 1.44676e-05 prot_P11310 [extracellular] + pmet_HMR_0030 [cytosol] -> activation-ppara [nucleus]. (No7), encoded by ACADM.
- 0.000231481 prot_P33121 [extracellular] + pmet_HMR_0030 [cytosol] -> activation-ppara [nucleus]. (No13), encoded by ACSL1.
- 0.00957854 prot_O14975 [extracellular] + pmet_HMR_1627 [cytosol] -> 25(R)THCA-CoA [cytosol] + AMP [cytosol] + PPi [cytosol]. (No2), encoded by SLC27A2.
- 1.87688e-05 prot_P09110 [extracellular] + pmet_HMR_1653 [mitochondria] -> choloyl-CoA [mitochondria] + propanoyl-CoA [mitochondria]. (No1), encoded by ACAA1.
- 0.000231481 prot_O14975 [extracellular] + pmet_HMR_1665 [peroxisome] -> cholate [cytosol]. (No2), encoded by SLC27A2.
- 0.000231481 prot_O14975 [extracellular] + pmet_HMR_1666 [mitochondria] -> cholate [cytosol]. (No2), encoded by SLC27A2.
- 8.41751e-07 prot_O00154 [extracellular] + pmet_HMR_1718 [cytosol] -> chenodiol [cytosol] + CoA [cytosol]. (No1), encoded by ACOT7.
- 8.41751e-07 prot_P49753 [extracellular] + pmet_HMR_1718 [cytosol] -> chenodiol [cytosol] + CoA [cytosol]. (No2), encoded by ACOT2.
- 8.41751e-07 prot_Q8N9L9 [extracellular] + pmet_HMR_1718 [cytosol] -> chenodiol [cytosol] + CoA [cytosol]. (No3), encoded by ACOT4.
- 8.41751e-07 prot_Q86TX2 [extracellular] + pmet_HMR_1718 [cytosol] -> chenodiol [cytosol] + CoA [cytosol]. (No4), encoded by ACOT1.
- 0.000231481 prot_O14975 [extracellular] + pmet_HMR_1726 [cytosol] -> ATP [cytosol] + chenodiol [cytosol] + CoA [cytosol]. (No2), encoded by SLC27A2.
- 8.41751e-07 prot_O00154 [extracellular] + pmet_HMR_3799 [mitochondria] -> CoA [mitochondria] + propanoate [mitochondria]. (No1), encoded by ACOT7.
- 8.41751e-07 prot_P49753 [extracellular] + pmet_HMR_3799 [mitochondria] -> CoA [mitochondria] + propanoate [mitochondria]. (No2), encoded by ACOT2.
- 8.41751e-07 prot_Q8N9L9 [extracellular] + pmet_HMR_3799 [mitochondria] -> CoA [mitochondria] + propanoate [mitochondria]. (No3), encoded by ACOT4.
- 8.41751e-07 prot_Q86TX2 [extracellular] + pmet_HMR_3799 [mitochondria] -> CoA [mitochondria] + propanoate [mitochondria]. (No4), encoded by ACOT1.
- 1.87688e-05 prot_P09110 [extracellular] + pmet_HMR_6432 [mitochondria] -> 11-carboxy-alpha-tocotrienol [mitochondria] + AMP [mitochondria] + H2O2 [mitochondria] + NADH [mitochondria] + PPi [mitochondria] + propanoyl-CoA [mitochondria]. (No1), encoded by ACAA1.
- 1.52877e-07 prot_Q99714 [extracellular] + pmet_HMR_6432 [mitochondria] -> 11-carboxy-alpha-tocotrienol [mitochondria] + AMP [mitochondria] + H2O2 [mitochondria] + NADH [mitochondria] + PPi [mitochondria] + propanoyl-CoA [mitochondria]. (No2), encoded by HSD17B10.
- 2.38368e-06 prot_P40939 [extracellular] + pmet_HMR_6432 [mitochondria] -> 11-carboxy-alpha-tocotrienol [mitochondria] + AMP [mitochondria] + H2O2 [mitochondria] + NADH [mitochondria] + PPi [mitochondria] + propanoyl-CoA [mitochondria]. (No3), encoded by HADHA.
- 8.41751e-07 prot_O00154 [extracellular] + pmet_HMR_6432 [mitochondria] -> 11-carboxy-alpha-tocotrienol [mitochondria] + AMP [mitochondria] + H2O2 [mitochondria] + NADH [mitochondria] + PPi [mitochondria] + propanoyl-CoA [mitochondria]. (No5), encoded by ACOT7.
- 8.41751e-07 prot_P49753 [extracellular] + pmet_HMR_6432 [mitochondria] -> 11-carboxy-alpha-tocotrienol [mitochondria] + AMP [mitochondria] + H2O2 [mitochondria] + NADH [mitochondria] + PPi [mitochondria] + propanoyl-CoA [mitochondria]. (No7), encoded by ACOT2.
- 4.90167e-08 prot_P30084 [extracellular] + pmet_HMR_6432 [mitochondria] -> 11-carboxy-alpha-tocotrienol [mitochondria] + AMP [mitochondria] + H2O2 [mitochondria] + NADH [mitochondria] + PPi [mitochondria] + propanoyl-CoA [mitochondria]. (No8), encoded by ECHS1.
- 1.87688e-05 prot_P55084 [extracellular] + pmet_HMR_6432 [mitochondria] -> 11-carboxy-alpha-tocotrienol [mitochondria] + AMP [mitochondria] + H2O2 [mitochondria] + NADH [mitochondria] + PPi [mitochondria] + propanoyl-CoA [mitochondria]. (No11), encoded by HADHB.
- 1.52877e-07 prot_Q16836 [extracellular] + pmet_HMR_6432 [mitochondria] -> 11-carboxy-alpha-tocotrienol [mitochondria] + AMP [mitochondria] + H2O2 [mitochondria] + NADH [mitochondria] + PPi [mitochondria] + propanoyl-CoA [mitochondria]. (No12), encoded by HADH.
- 0.00957854 prot_O14975 [extracellular] + pmet_HMR_6432 [mitochondria] -> 11-carboxy-alpha-tocotrienol [mitochondria] + AMP [mitochondria] + H2O2 [mitochondria] + NADH [mitochondria] + PPi [mitochondria] + propanoyl-CoA [mitochondria]. (No13), encoded by SLC27A2.
- 1.87688e-05 prot_P42765 [extracellular] + pmet_HMR_6432 [mitochondria] -> 11-carboxy-alpha-tocotrienol [mitochondria] + AMP [mitochondria] + H2O2 [mitochondria] + NADH [mitochondria] + PPi [mitochondria] + propanoyl-CoA [mitochondria]. (No19), encoded by ACAA2.
- 8.41751e-07 prot_Q8N9L9 [extracellular] + pmet_HMR_6432 [mitochondria] -> 11-carboxy-alpha-tocotrienol [mitochondria] + AMP [mitochondria] + H2O2 [mitochondria] + NADH [mitochondria] + PPi [mitochondria] + propanoyl-CoA [mitochondria]. (No21), encoded by ACOT4.
- 8.41751e-07 prot_Q86TX2 [extracellular] + pmet_HMR_6432 [mitochondria] -> 11-carboxy-alpha-tocotrienol [mitochondria] + AMP [mitochondria] + H2O2 [mitochondria] + NADH [mitochondria] + PPi [mitochondria] + propanoyl-CoA [mitochondria]. (No22), encoded by ACOT1.
- 1.87688e-05 prot_P09110 [extracellular] + pmet_HMR_6433 [mitochondria] -> 9-carboxy-alpha-tocotrienol [mitochondria] + acetyl-CoA [mitochondria] + AMP [mitochondria] + H2O2 [mitochondria] + NADH [mitochondria] + PPi [mitochondria]. (No1), encoded by ACAA1.
- 1.52877e-07 prot_Q99714 [extracellular] + pmet_HMR_6433 [mitochondria] -> 9-carboxy-alpha-tocotrienol [mitochondria] + acetyl-CoA [mitochondria] + AMP [mitochondria] + H2O2 [mitochondria] + NADH [mitochondria] + PPi [mitochondria]. (No2), encoded by HSD17B10.
- 2.38368e-06 prot_P40939 [extracellular] + pmet_HMR_6433 [mitochondria] -> 9-carboxy-alpha-tocotrienol [mitochondria] + acetyl-CoA [mitochondria] + AMP [mitochondria] + H2O2 [mitochondria] + NADH [mitochondria] + PPi [mitochondria]. (No3), encoded by HADHA.
- 8.41751e-07 prot_O00154 [extracellular] + pmet_HMR_6433 [mitochondria] -> 9-carboxy-alpha-tocotrienol [mitochondria] + acetyl-CoA [mitochondria] + AMP [mitochondria] + H2O2 [mitochondria] + NADH [mitochondria] + PPi [mitochondria]. (No5), encoded by ACOT7.
- 8.41751e-07 prot_P49753 [extracellular] + pmet_HMR_6433 [mitochondria] -> 9-carboxy-alpha-tocotrienol [mitochondria] + acetyl-CoA [mitochondria] + AMP [mitochondria] + H2O2 [mitochondria] + NADH [mitochondria] + PPi [mitochondria]. (No8), encoded by ACOT2.
- 4.90167e-08 prot_P30084 [extracellular] + pmet_HMR_6433 [mitochondria] -> 9-carboxy-alpha-tocotrienol [mitochondria] + acetyl-CoA [mitochondria] + AMP [mitochondria] + H2O2 [mitochondria] + NADH [mitochondria] + PPi [mitochondria]. (No9), encoded by ECHS1.
- 1.87688e-05 prot_P55084 [extracellular] + pmet_HMR_6433 [mitochondria] -> 9-carboxy-alpha-tocotrienol [mitochondria] + acetyl-CoA [mitochondria] + AMP [mitochondria] + H2O2 [mitochondria] + NADH [mitochondria] + PPi [mitochondria]. (No12), encoded by HADHB.
- 1.52877e-07 prot_Q16836 [extracellular] + pmet_HMR_6433 [mitochondria] -> 9-carboxy-alpha-tocotrienol [mitochondria] + acetyl-CoA [mitochondria] + AMP [mitochondria] + H2O2 [mitochondria] + NADH [mitochondria] + PPi [mitochondria]. (No13), encoded by HADH.
- 0.00957854 prot_O14975 [extracellular] + pmet_HMR_6433 [mitochondria] -> 9-carboxy-alpha-tocotrienol [mitochondria] + acetyl-CoA [mitochondria] + AMP [mitochondria] + H2O2 [mitochondria] + NADH [mitochondria] + PPi [mitochondria]. (No14), encoded by SLC27A2.
- 1.87688e-05 prot_P42765 [extracellular] + pmet_HMR_6433 [mitochondria] -> 9-carboxy-alpha-tocotrienol [mitochondria] + acetyl-CoA [mitochondria] + AMP [mitochondria] + H2O2 [mitochondria] + NADH [mitochondria] + PPi [mitochondria]. (No20), encoded by ACAA2.
- 8.41751e-07 prot_Q8N9L9 [extracellular] + pmet_HMR_6433 [mitochondria] -> 9-carboxy-alpha-tocotrienol [mitochondria] + acetyl-CoA [mitochondria] + AMP [mitochondria] + H2O2 [mitochondria] + NADH [mitochondria] + PPi [mitochondria]. (No23), encoded by ACOT4.
- 8.41751e-07 prot_Q86TX2 [extracellular] + pmet_HMR_6433 [mitochondria] -> 9-carboxy-alpha-tocotrienol [mitochondria] + acetyl-CoA [mitochondria] + AMP [mitochondria] + H2O2 [mitochondria] + NADH [mitochondria] + PPi [mitochondria]. (No24), encoded by ACOT1.
- 1.87688e-05 prot_P09110 [extracellular] + pmet_HMR_6435 [mitochondria] -> 5-carboxy-alpha-chromanol [mitochondria] + acetyl-CoA [mitochondria] + AMP [mitochondria] + H2O2 [mitochondria] + NADH [mitochondria] + PPi [mitochondria]. (No1), encoded by ACAA1.
- 1.52877e-07 prot_Q99714 [extracellular] + pmet_HMR_6435 [mitochondria] -> 5-carboxy-alpha-chromanol [mitochondria] + acetyl-CoA [mitochondria] + AMP [mitochondria] + H2O2 [mitochondria] + NADH [mitochondria] + PPi [mitochondria]. (No2), encoded by HSD17B10.
- 2.38368e-06 prot_P40939 [extracellular] + pmet_HMR_6435 [mitochondria] -> 5-carboxy-alpha-chromanol [mitochondria] + acetyl-CoA [mitochondria] + AMP [mitochondria] + H2O2 [mitochondria] + NADH [mitochondria] + PPi [mitochondria]. (No3), encoded by HADHA.
- 8.41751e-07 prot_O00154 [extracellular] + pmet_HMR_6435 [mitochondria] -> 5-carboxy-alpha-chromanol [mitochondria] + acetyl-CoA [mitochondria] + AMP [mitochondria] + H2O2 [mitochondria] + NADH [mitochondria] + PPi [mitochondria]. (No5), encoded by ACOT7.
- 8.41751e-07 prot_P49753 [extracellular] + pmet_HMR_6435 [mitochondria] -> 5-carboxy-alpha-chromanol [mitochondria] + acetyl-CoA [mitochondria] + AMP [mitochondria] + H2O2 [mitochondria] + NADH [mitochondria] + PPi [mitochondria]. (No8), encoded by ACOT2.
- 4.90167e-08 prot_P30084 [extracellular] + pmet_HMR_6435 [mitochondria] -> 5-carboxy-alpha-chromanol [mitochondria] + acetyl-CoA [mitochondria] + AMP [mitochondria] + H2O2 [mitochondria] + NADH [mitochondria] + PPi [mitochondria]. (No9), encoded by ECHS1.
- 1.87688e-05 prot_P55084 [extracellular] + pmet_HMR_6435 [mitochondria] -> 5-carboxy-alpha-chromanol [mitochondria] + acetyl-CoA [mitochondria] + AMP [mitochondria] + H2O2 [mitochondria] + NADH [mitochondria] + PPi [mitochondria]. (No12), encoded by HADHB.
- 1.52877e-07 prot_Q16836 [extracellular] + pmet_HMR_6435 [mitochondria] -> 5-carboxy-alpha-chromanol [mitochondria] + acetyl-CoA [mitochondria] + AMP [mitochondria] + H2O2 [mitochondria] + NADH [mitochondria] + PPi [mitochondria]. (No13), encoded by HADH.
- 0.00957854 prot_O14975 [extracellular] + pmet_HMR_6435 [mitochondria] -> 5-carboxy-alpha-chromanol [mitochondria] + acetyl-CoA [mitochondria] + AMP [mitochondria] + H2O2 [mitochondria] + NADH [mitochondria] + PPi [mitochondria]. (No14), encoded by SLC27A2.
- 1.87688e-05 prot_P42765 [extracellular] + pmet_HMR_6435 [mitochondria] -> 5-carboxy-alpha-chromanol [mitochondria] + acetyl-CoA [mitochondria] + AMP [mitochondria] + H2O2 [mitochondria] + NADH [mitochondria] + PPi [mitochondria]. (No20), encoded by ACAA2.
- 8.41751e-07 prot_Q8N9L9 [extracellular] + pmet_HMR_6435 [mitochondria] -> 5-carboxy-alpha-chromanol [mitochondria] + acetyl-CoA [mitochondria] + AMP [mitochondria] + H2O2 [mitochondria] + NADH [mitochondria] + PPi [mitochondria]. (No23), encoded by ACOT4.
- 8.41751e-07 prot_Q86TX2 [extracellular] + pmet_HMR_6435 [mitochondria] -> 5-carboxy-alpha-chromanol [mitochondria] + acetyl-CoA [mitochondria] + AMP [mitochondria] + H2O2 [mitochondria] + NADH [mitochondria] + PPi [mitochondria]. (No24), encoded by ACOT1.
- 1.87688e-05 prot_P09110 [extracellular] + pmet_HMR_6436 [mitochondria] -> 3-carboxy-alpha-chromanol [mitochondria] + AMP [mitochondria] + H2O2 [mitochondria] + NADH [mitochondria] + PPi [mitochondria] + propanoyl-CoA [mitochondria]. (No1), encoded by ACAA1.
- 1.52877e-07 prot_Q99714 [extracellular] + pmet_HMR_6436 [mitochondria] -> 3-carboxy-alpha-chromanol [mitochondria] + AMP [mitochondria] + H2O2 [mitochondria] + NADH [mitochondria] + PPi [mitochondria] + propanoyl-CoA [mitochondria]. (No2), encoded by HSD17B10.
- 2.38368e-06 prot_P40939 [extracellular] + pmet_HMR_6436 [mitochondria] -> 3-carboxy-alpha-chromanol [mitochondria] + AMP [mitochondria] + H2O2 [mitochondria] + NADH [mitochondria] + PPi [mitochondria] + propanoyl-CoA [mitochondria]. (No3), encoded by HADHA.
- 8.41751e-07 prot_O00154 [extracellular] + pmet_HMR_6436 [mitochondria] -> 3-carboxy-alpha-chromanol [mitochondria] + AMP [mitochondria] + H2O2 [mitochondria] + NADH [mitochondria] + PPi [mitochondria] + propanoyl-CoA [mitochondria]. (No5), encoded by ACOT7.
- 8.41751e-07 prot_P49753 [extracellular] + pmet_HMR_6436 [mitochondria] -> 3-carboxy-alpha-chromanol [mitochondria] + AMP [mitochondria] + H2O2 [mitochondria] + NADH [mitochondria] + PPi [mitochondria] + propanoyl-CoA [mitochondria]. (No7), encoded by ACOT2.
- 4.90167e-08 prot_P30084 [extracellular] + pmet_HMR_6436 [mitochondria] -> 3-carboxy-alpha-chromanol [mitochondria] + AMP [mitochondria] + H2O2 [mitochondria] + NADH [mitochondria] + PPi [mitochondria] + propanoyl-CoA [mitochondria]. (No8), encoded by ECHS1.
- 1.87688e-05 prot_P55084 [extracellular] + pmet_HMR_6436 [mitochondria] -> 3-carboxy-alpha-chromanol [mitochondria] + AMP [mitochondria] + H2O2 [mitochondria] + NADH [mitochondria] + PPi [mitochondria] + propanoyl-CoA [mitochondria]. (No11), encoded by HADHB.
- 1.52877e-07 prot_Q16836 [extracellular] + pmet_HMR_6436 [mitochondria] -> 3-carboxy-alpha-chromanol [mitochondria] + AMP [mitochondria] + H2O2 [mitochondria] + NADH [mitochondria] + PPi [mitochondria] + propanoyl-CoA [mitochondria]. (No12), encoded by HADH.
- 0.00957854 prot_O14975 [extracellular] + pmet_HMR_6436 [mitochondria] -> 3-carboxy-alpha-chromanol [mitochondria] + AMP [mitochondria] + H2O2 [mitochondria] + NADH [mitochondria] + PPi [mitochondria] + propanoyl-CoA [mitochondria]. (No13), encoded by SLC27A2.
- 1.87688e-05 prot_P42765 [extracellular] + pmet_HMR_6436 [mitochondria] -> 3-carboxy-alpha-chromanol [mitochondria] + AMP [mitochondria] + H2O2 [mitochondria] + NADH [mitochondria] + PPi [mitochondria] + propanoyl-CoA [mitochondria]. (No19), encoded by ACAA2.
- 8.41751e-07 prot_Q8N9L9 [extracellular] + pmet_HMR_6436 [mitochondria] -> 3-carboxy-alpha-chromanol [mitochondria] + AMP [mitochondria] + H2O2 [mitochondria] + NADH [mitochondria] + PPi [mitochondria] + propanoyl-CoA [mitochondria]. (No21), encoded by ACOT4.
- 8.41751e-07 prot_Q86TX2 [extracellular] + pmet_HMR_6436 [mitochondria] -> 3-carboxy-alpha-chromanol [mitochondria] + AMP [mitochondria] + H2O2 [mitochondria] + NADH [mitochondria] + PPi [mitochondria] + propanoyl-CoA [mitochondria]. (No22), encoded by ACOT1.
- 1.87688e-05 prot_P09110 [extracellular] + pmet_HMR_6448 [mitochondria] -> 9-carboxy-gamma-tocotrienol [mitochondria] + acetyl-CoA [mitochondria] + AMP [mitochondria] + H2O2 [mitochondria] + NADH [mitochondria] + PPi [mitochondria]. (No1), encoded by ACAA1.
- 1.52877e-07 prot_Q99714 [extracellular] + pmet_HMR_6448 [mitochondria] -> 9-carboxy-gamma-tocotrienol [mitochondria] + acetyl-CoA [mitochondria] + AMP [mitochondria] + H2O2 [mitochondria] + NADH [mitochondria] + PPi [mitochondria]. (No2), encoded by HSD17B10.
- 2.38368e-06 prot_P40939 [extracellular] + pmet_HMR_6448 [mitochondria] -> 9-carboxy-gamma-tocotrienol [mitochondria] + acetyl-CoA [mitochondria] + AMP [mitochondria] + H2O2 [mitochondria] + NADH [mitochondria] + PPi [mitochondria]. (No3), encoded by HADHA.
- 8.41751e-07 prot_O00154 [extracellular] + pmet_HMR_6448 [mitochondria] -> 9-carboxy-gamma-tocotrienol [mitochondria] + acetyl-CoA [mitochondria] + AMP [mitochondria] + H2O2 [mitochondria] + NADH [mitochondria] + PPi [mitochondria]. (No5), encoded by ACOT7.
- 8.41751e-07 prot_P49753 [extracellular] + pmet_HMR_6448 [mitochondria] -> 9-carboxy-gamma-tocotrienol [mitochondria] + acetyl-CoA [mitochondria] + AMP [mitochondria] + H2O2 [mitochondria] + NADH [mitochondria] + PPi [mitochondria]. (No8), encoded by ACOT2.
- 4.90167e-08 prot_P30084 [extracellular] + pmet_HMR_6448 [mitochondria] -> 9-carboxy-gamma-tocotrienol [mitochondria] + acetyl-CoA [mitochondria] + AMP [mitochondria] + H2O2 [mitochondria] + NADH [mitochondria] + PPi [mitochondria]. (No9), encoded by ECHS1.
- 1.87688e-05 prot_P55084 [extracellular] + pmet_HMR_6448 [mitochondria] -> 9-carboxy-gamma-tocotrienol [mitochondria] + acetyl-CoA [mitochondria] + AMP [mitochondria] + H2O2 [mitochondria] + NADH [mitochondria] + PPi [mitochondria]. (No12), encoded by HADHB.
- 1.52877e-07 prot_Q16836 [extracellular] + pmet_HMR_6448 [mitochondria] -> 9-carboxy-gamma-tocotrienol [mitochondria] + acetyl-CoA [mitochondria] + AMP [mitochondria] + H2O2 [mitochondria] + NADH [mitochondria] + PPi [mitochondria]. (No13), encoded by HADH.
- 0.00957854 prot_O14975 [extracellular] + pmet_HMR_6448 [mitochondria] -> 9-carboxy-gamma-tocotrienol [mitochondria] + acetyl-CoA [mitochondria] + AMP [mitochondria] + H2O2 [mitochondria] + NADH [mitochondria] + PPi [mitochondria]. (No14), encoded by SLC27A2.
- 1.87688e-05 prot_P42765 [extracellular] + pmet_HMR_6448 [mitochondria] -> 9-carboxy-gamma-tocotrienol [mitochondria] + acetyl-CoA [mitochondria] + AMP [mitochondria] + H2O2 [mitochondria] + NADH [mitochondria] + PPi [mitochondria]. (No20), encoded by ACAA2.
- 8.41751e-07 prot_Q8N9L9 [extracellular] + pmet_HMR_6448 [mitochondria] -> 9-carboxy-gamma-tocotrienol [mitochondria] + acetyl-CoA [mitochondria] + AMP [mitochondria] + H2O2 [mitochondria] + NADH [mitochondria] + PPi [mitochondria]. (No23), encoded by ACOT4.
- 8.41751e-07 prot_Q86TX2 [extracellular] + pmet_HMR_6448 [mitochondria] -> 9-carboxy-gamma-tocotrienol [mitochondria] + acetyl-CoA [mitochondria] + AMP [mitochondria] + H2O2 [mitochondria] + NADH [mitochondria] + PPi [mitochondria]. (No24), encoded by ACOT1.
- 1.87688e-05 prot_P09110 [extracellular] + pmet_HMR_6450 [mitochondria] -> 7-carboxy-gamma-tocotrienol [mitochondria] + AMP [mitochondria] + H2O2 [mitochondria] + NADH [mitochondria] + PPi [mitochondria] + propanoyl-CoA [mitochondria]. (No1), encoded by ACAA1.
- 1.52877e-07 prot_Q99714 [extracellular] + pmet_HMR_6450 [mitochondria] -> 7-carboxy-gamma-tocotrienol [mitochondria] + AMP [mitochondria] + H2O2 [mitochondria] + NADH [mitochondria] + PPi [mitochondria] + propanoyl-CoA [mitochondria]. (No2), encoded by HSD17B10.
- 2.38368e-06 prot_P40939 [extracellular] + pmet_HMR_6450 [mitochondria] -> 7-carboxy-gamma-tocotrienol [mitochondria] + AMP [mitochondria] + H2O2 [mitochondria] + NADH [mitochondria] + PPi [mitochondria] + propanoyl-CoA [mitochondria]. (No3), encoded by HADHA.
- 8.41751e-07 prot_O00154 [extracellular] + pmet_HMR_6450 [mitochondria] -> 7-carboxy-gamma-tocotrienol [mitochondria] + AMP [mitochondria] + H2O2 [mitochondria] + NADH [mitochondria] + PPi [mitochondria] + propanoyl-CoA [mitochondria]. (No5), encoded by ACOT7.
- 8.41751e-07 prot_P49753 [extracellular] + pmet_HMR_6450 [mitochondria] -> 7-carboxy-gamma-tocotrienol [mitochondria] + AMP [mitochondria] + H2O2 [mitochondria] + NADH [mitochondria] + PPi [mitochondria] + propanoyl-CoA [mitochondria]. (No7), encoded by ACOT2.
- 4.90167e-08 prot_P30084 [extracellular] + pmet_HMR_6450 [mitochondria] -> 7-carboxy-gamma-tocotrienol [mitochondria] + AMP [mitochondria] + H2O2 [mitochondria] + NADH [mitochondria] + PPi [mitochondria] + propanoyl-CoA [mitochondria]. (No8), encoded by ECHS1.
- 1.87688e-05 prot_P55084 [extracellular] + pmet_HMR_6450 [mitochondria] -> 7-carboxy-gamma-tocotrienol [mitochondria] + AMP [mitochondria] + H2O2 [mitochondria] + NADH [mitochondria] + PPi [mitochondria] + propanoyl-CoA [mitochondria]. (No11), encoded by HADHB.
- 1.52877e-07 prot_Q16836 [extracellular] + pmet_HMR_6450 [mitochondria] -> 7-carboxy-gamma-tocotrienol [mitochondria] + AMP [mitochondria] + H2O2 [mitochondria] + NADH [mitochondria] + PPi [mitochondria] + propanoyl-CoA [mitochondria]. (No12), encoded by HADH.
- 0.00957854 prot_O14975 [extracellular] + pmet_HMR_6450 [mitochondria] -> 7-carboxy-gamma-tocotrienol [mitochondria] + AMP [mitochondria] + H2O2 [mitochondria] + NADH [mitochondria] + PPi [mitochondria] + propanoyl-CoA [mitochondria]. (No13), encoded by SLC27A2.
- 1.87688e-05 prot_P42765 [extracellular] + pmet_HMR_6450 [mitochondria] -> 7-carboxy-gamma-tocotrienol [mitochondria] + AMP [mitochondria] + H2O2 [mitochondria] + NADH [mitochondria] + PPi [mitochondria] + propanoyl-CoA [mitochondria]. (No19), encoded by ACAA2.
- 8.41751e-07 prot_Q8N9L9 [extracellular] + pmet_HMR_6450 [mitochondria] -> 7-carboxy-gamma-tocotrienol [mitochondria] + AMP [mitochondria] + H2O2 [mitochondria] + NADH [mitochondria] + PPi [mitochondria] + propanoyl-CoA [mitochondria]. (No21), encoded by ACOT4.
- 8.41751e-07 prot_Q86TX2 [extracellular] + pmet_HMR_6450 [mitochondria] -> 7-carboxy-gamma-tocotrienol [mitochondria] + AMP [mitochondria] + H2O2 [mitochondria] + NADH [mitochondria] + PPi [mitochondria] + propanoyl-CoA [mitochondria]. (No22), encoded by ACOT1.
- 1.87688e-05 prot_P09110 [extracellular] + pmet_HMR_6451 [mitochondria] -> 5-carboxy-gamma-chromanol [mitochondria] + acetyl-CoA [mitochondria] + AMP [mitochondria] + H2O2 [mitochondria] + NADH [mitochondria] + PPi [mitochondria]. (No1), encoded by ACAA1.
- 1.52877e-07 prot_Q99714 [extracellular] + pmet_HMR_6451 [mitochondria] -> 5-carboxy-gamma-chromanol [mitochondria] + acetyl-CoA [mitochondria] + AMP [mitochondria] + H2O2 [mitochondria] + NADH [mitochondria] + PPi [mitochondria]. (No2), encoded by HSD17B10.
- 2.38368e-06 prot_P40939 [extracellular] + pmet_HMR_6451 [mitochondria] -> 5-carboxy-gamma-chromanol [mitochondria] + acetyl-CoA [mitochondria] + AMP [mitochondria] + H2O2 [mitochondria] + NADH [mitochondria] + PPi [mitochondria]. (No3), encoded by HADHA.
- 8.41751e-07 prot_O00154 [extracellular] + pmet_HMR_6451 [mitochondria] -> 5-carboxy-gamma-chromanol [mitochondria] + acetyl-CoA [mitochondria] + AMP [mitochondria] + H2O2 [mitochondria] + NADH [mitochondria] + PPi [mitochondria]. (No5), encoded by ACOT7.
- 8.41751e-07 prot_P49753 [extracellular] + pmet_HMR_6451 [mitochondria] -> 5-carboxy-gamma-chromanol [mitochondria] + acetyl-CoA [mitochondria] + AMP [mitochondria] + H2O2 [mitochondria] + NADH [mitochondria] + PPi [mitochondria]. (No8), encoded by ACOT2.
- 4.90167e-08 prot_P30084 [extracellular] + pmet_HMR_6451 [mitochondria] -> 5-carboxy-gamma-chromanol [mitochondria] + acetyl-CoA [mitochondria] + AMP [mitochondria] + H2O2 [mitochondria] + NADH [mitochondria] + PPi [mitochondria]. (No9), encoded by ECHS1.
- 1.87688e-05 prot_P55084 [extracellular] + pmet_HMR_6451 [mitochondria] -> 5-carboxy-gamma-chromanol [mitochondria] + acetyl-CoA [mitochondria] + AMP [mitochondria] + H2O2 [mitochondria] + NADH [mitochondria] + PPi [mitochondria]. (No12), encoded by HADHB.